One subsystem of fwgem Ectocarpus sp6 SP, a genome-scale metabolic model of Ectocarpus: 7 reactions and 26 genes.

1. 2-Phospho-D-glycerate hydro-lyase
   2-phospho-D-glycerate <-> phosphoenolpyruvate + H2O  (cytosol)
   Genes: (Ecto_sp6_S_contig3_9117_1) or (Ecto_sp6_S_contig13_2699_1) or (Ecto_sp6_S_contig157_4334_1 and Ecto_sp6_S_contig237_7324_1)

2. phosphoenolpyruvate carboxylase
   phosphoenolpyruvate + hydrogencarbonate -> oxaloacetate + phosphate  (cytosol)
   Genes: (Ecto_sp6_S_contig64_15309_1) or (Ecto_sp6_S_contig27_8229_1)

3. (S)-malate:NAD+ oxidoreductase
   (S)-malate + NAD+ <-> oxaloacetate + NADH + H+  (cytosol)
   Genes: (Ecto_sp6_S_contig25_7593_1) or (Ecto_sp6_S_contig41_12001_1) or (Ecto_sp6_S_contig156_4311_1) or (Ecto_sp6_S_contig19_5489_1)

4. 5,10-Methylenetetrahydrofolate:glycine hydroxymethyltransferase
   L-serine + a tetrahydrofolate <-> glycine + a 5,10-methylenetetrahydrofolate + H2O  (cytosol)
   Genes: (Ecto_sp6_S_contig144_3795_1) or (Ecto_sp6_S_contig51_13562_1) or (Ecto_sp6_S_contig115_1691_1) or (Ecto_sp6_S_contig31_9478_1) or (Ecto_sp6_S_contig51_13562_1 and Ecto_sp6_S_contig115_1691_1)

5. hydroxypyruvate reductase
   D-glycerate + NAD(P)+ <-> hydroxypyruvate + NAD(P)H + H+  (cytosol)
   Genes: Ecto_sp6_S_contig14_3564_1 and Ecto_sp6_S_contig14_3563_1

6. 2-Phospho-D-glycerate 2,3-phosphomutase
   2-phospho-D-glycerate <-> 3-phospho-D-glycerate  (cytosol)
   Genes: (Ecto_sp6_S_contig14_3649_1) or (Ecto_sp6_S_contig48_12942_1) or (Ecto_sp6_S_contig115_1694_1) or (Ecto_sp6_S_contig41_11931_1) or (Ecto_sp6_S_contig14_3541_1) or (Ecto_sp6_S_contig123_2366_1) or (Ecto_sp6_S_contig123_2365_1) or (Ecto_sp6_S_contig14_3649_1 and Ecto_sp6_S_contig14_3650_1) or (Ecto_sp6_S_contig14_3650_1) or (Ecto_sp6_S_contig123_2366_1 and Ecto_sp6_S_contig123_2365_1) or (Ecto_sp6_S_contig40_11815_1) or (Ecto_sp6_S_contig14_3648_1)

7. formaldehyde thf binding
   formaldehyde + a tetrahydrofolate -> a 5,10-methylenetetrahydrofolate + H2O  (cytosol)

Genes: Ecto_sp6_S_contig3_9117_1, Ecto_sp6_S_contig13_2699_1, Ecto_sp6_S_contig157_4334_1, Ecto_sp6_S_contig237_7324_1, Ecto_sp6_S_contig144_3795_1, Ecto_sp6_S_contig51_13562_1, Ecto_sp6_S_contig115_1691_1, Ecto_sp6_S_contig31_9478_1, Ecto_sp6_S_contig14_3564_1, Ecto_sp6_S_contig14_3563_1, Ecto_sp6_S_contig25_7593_1, Ecto_sp6_S_contig41_12001_1, Ecto_sp6_S_contig156_4311_1, Ecto_sp6_S_contig19_5489_1, Ecto_sp6_S_contig64_15309_1, Ecto_sp6_S_contig27_8229_1, Ecto_sp6_S_contig14_3649_1, Ecto_sp6_S_contig48_12942_1, Ecto_sp6_S_contig115_1694_1, Ecto_sp6_S_contig41_11931_1, Ecto_sp6_S_contig14_3541_1, Ecto_sp6_S_contig123_2366_1, Ecto_sp6_S_contig123_2365_1, Ecto_sp6_S_contig14_3650_1, Ecto_sp6_S_contig40_11815_1, Ecto_sp6_S_contig14_3648_1

Subsystem: formaldehyde assimilation I (serine pathway)